One subsystem of Bacteroides_thetaiotaomicron_VPI_5482&Escherichia_coli_str_K_12_substr_MG1655 (Aruldoss-Immanuel/Community_model), a genome-scale metabolic model of Bacteroides thetaiotaomicron: 964 reactions and 72 genes (part 11 of 12).

694. Sialidase, mucin-type O-glycans, extracellular
   mucin-type O-glycan No 59 + H2O => mucin-type O-glycan No 127 + N-acetylneuraminate  (e org1)
   Genes: 226186.12.peg.455_org1 or 226186.12.peg.2798_org1 or 226186.12.peg.3667_org1

695. Alpha-L-fucosidase, mucin-type O-glycans, extracellular
   mucin-type O-glycan No 127 + H2O => mucin-type O-glycan No 132 + L-fucose  (e org1)
   Genes: 226186.12.peg.1663_org1 or 226186.12.peg.1891_org1 or 226186.12.peg.2256_org1 or 226186.12.peg.3020_org1 or 226186.12.peg.3725_org1 or 226186.12.peg.3861_org1 or 226186.12.peg.4021_org1 or 226186.12.peg.4203_org1 or 226186.12.peg.4792_org1

696. Sialidase, mucin-type O-glycans, extracellular
   mucin-type O-glycan No 127 + H2O => mucin-type O-glycan No 61 + N-acetylneuraminate  (e org1)
   Genes: 226186.12.peg.455_org1 or 226186.12.peg.2798_org1 or 226186.12.peg.3667_org1

697. Sialidase, mucin-type O-glycans, extracellular
   mucin-type O-glycan No 60 + H2O => mucin-type O-glycan No 128 + N-acetylneuraminate  (e org1)
   Genes: 226186.12.peg.455_org1 or 226186.12.peg.2798_org1 or 226186.12.peg.3667_org1

698. Alpha-L-fucosidase, mucin-type O-glycans, extracellular
   mucin-type O-glycan No 128 + H2O => mucin-type O-glycan No 130 + L-fucose  (e org1)
   Genes: 226186.12.peg.1663_org1 or 226186.12.peg.1891_org1 or 226186.12.peg.2256_org1 or 226186.12.peg.3020_org1 or 226186.12.peg.3725_org1 or 226186.12.peg.3861_org1 or 226186.12.peg.4021_org1 or 226186.12.peg.4203_org1 or 226186.12.peg.4792_org1

699. Sialidase, mucin-type O-glycans, extracellular
   mucin-type O-glycan No 128 + H2O => mucin-type O-glycan No 62 + N-acetylneuraminate  (e org1)
   Genes: 226186.12.peg.455_org1 or 226186.12.peg.2798_org1 or 226186.12.peg.3667_org1

700. Alpha-L-fucosidase, mucin-type O-glycans, extracellular
   mucin-type O-glycan No 62 + H2O => mucin-type O-glycan No 57 + L-fucose  (e org1)
   Genes: 226186.12.peg.1663_org1 or 226186.12.peg.1891_org1 or 226186.12.peg.2256_org1 or 226186.12.peg.3020_org1 or 226186.12.peg.3725_org1 or 226186.12.peg.3861_org1 or 226186.12.peg.4021_org1 or 226186.12.peg.4203_org1 or 226186.12.peg.4792_org1

701. Sialidase, mucin-type O-glycans, extracellular
   mucin-type O-glycan No 60 + H2O => mucin-type O-glycan No 129 + N-acetylneuraminate  (e org1)
   Genes: 226186.12.peg.455_org1 or 226186.12.peg.2798_org1 or 226186.12.peg.3667_org1

702. Alpha-L-fucosidase, mucin-type O-glycans, extracellular
   mucin-type O-glycan No 129 + H2O => mucin-type O-glycan No 131 + L-fucose  (e org1)
   Genes: 226186.12.peg.1663_org1 or 226186.12.peg.1891_org1 or 226186.12.peg.2256_org1 or 226186.12.peg.3020_org1 or 226186.12.peg.3725_org1 or 226186.12.peg.3861_org1 or 226186.12.peg.4021_org1 or 226186.12.peg.4203_org1 or 226186.12.peg.4792_org1

703. Sialidase, mucin-type O-glycans, extracellular
   mucin-type O-glycan No 129 + H2O => mucin-type O-glycan No 62 + N-acetylneuraminate  (e org1)
   Genes: 226186.12.peg.455_org1 or 226186.12.peg.2798_org1 or 226186.12.peg.3667_org1

704. Sialidase, mucin-type O-glycans, extracellular
   mucin-type O-glycan No 63 + H2O => mucin-type O-glycan No 118 + N-acetylneuraminate  (e org1)
   Genes: 226186.12.peg.455_org1 or 226186.12.peg.2798_org1 or 226186.12.peg.3667_org1

705. Alpha-L-fucosidase, mucin-type O-glycans, extracellular
   mucin-type O-glycan No 118 + H2O => mucin-type O-glycan No 120 + L-fucose  (e org1)
   Genes: 226186.12.peg.1663_org1 or 226186.12.peg.1891_org1 or 226186.12.peg.2256_org1 or 226186.12.peg.3020_org1 or 226186.12.peg.3725_org1 or 226186.12.peg.3861_org1 or 226186.12.peg.4021_org1 or 226186.12.peg.4203_org1 or 226186.12.peg.4792_org1

706. Sialidase, mucin-type O-glycans, extracellular
   mucin-type O-glycan No 118 + H2O => mucin-type O-glycan No 108 + N-acetylneuraminate  (e org1)
   Genes: 226186.12.peg.455_org1 or 226186.12.peg.2798_org1 or 226186.12.peg.3667_org1

707. Alpha-L-fucosidase, mucin-type O-glycans, extracellular
   mucin-type O-glycan No 108 + H2O => mucin-type O-glycan No 14 + L-fucose  (e org1)
   Genes: 226186.12.peg.1663_org1 or 226186.12.peg.1891_org1 or 226186.12.peg.2256_org1 or 226186.12.peg.3020_org1 or 226186.12.peg.3725_org1 or 226186.12.peg.3861_org1 or 226186.12.peg.4021_org1 or 226186.12.peg.4203_org1 or 226186.12.peg.4792_org1

708. Sialidase, mucin-type O-glycans, extracellular
   mucin-type O-glycan No 63 + H2O => mucin-type O-glycan No 119 + N-acetylneuraminate  (e org1)
   Genes: 226186.12.peg.455_org1 or 226186.12.peg.2798_org1 or 226186.12.peg.3667_org1

709. Alpha-L-fucosidase, mucin-type O-glycans, extracellular
   mucin-type O-glycan No 119 + H2O => mucin-type O-glycan No 4 + L-fucose  (e org1)
   Genes: 226186.12.peg.1663_org1 or 226186.12.peg.1891_org1 or 226186.12.peg.2256_org1 or 226186.12.peg.3020_org1 or 226186.12.peg.3725_org1 or 226186.12.peg.3861_org1 or 226186.12.peg.4021_org1 or 226186.12.peg.4203_org1 or 226186.12.peg.4792_org1

710. Sialidase, mucin-type O-glycans, extracellular
   mucin-type O-glycan No 119 + H2O => mucin-type O-glycan No 108 + N-acetylneuraminate  (e org1)
   Genes: 226186.12.peg.455_org1 or 226186.12.peg.2798_org1 or 226186.12.peg.3667_org1

711. Sialidase, mucin-type O-glycans, extracellular
   mucin-type O-glycan No 67 + H2O => mucin-type O-glycan No 64 + N-acetylneuraminate  (e org1)
   Genes: 226186.12.peg.455_org1 or 226186.12.peg.2798_org1 or 226186.12.peg.3667_org1

712. Beta-galactosidase, mucin-type O-glycans, extracellular
   mucin-type O-glycan No 64 + H2O => mucin-type O-glycan No 176 + D-Galactose  (e org1)
   Genes: 226186.12.peg.289_org1 or 226186.12.peg.461_org1 or 226186.12.peg.773_org1 or 226186.12.peg.1000_org1 or 226186.12.peg.1009_org1 or 226186.12.peg.1010_org1 or 226186.12.peg.1013_org1 or 226186.12.peg.1664_org1 or 226186.12.peg.1815_org1 or (226186.12.peg.2254_org1 and 226186.12.peg.2255_org1) or 226186.12.peg.2721_org1 or 226186.12.peg.2969_org1 or 226186.12.peg.3019_org1 or 226186.12.peg.3153_org1 or 226186.12.peg.3177_org1 or 226186.12.peg.3241_org1 or 226186.12.peg.3359_org1 or 226186.12.peg.3360_org1 or 226186.12.peg.3407_org1 or 226186.12.peg.3577_org1 or 226186.12.peg.3714_org1 or 226186.12.peg.4112_org1 or 226186.12.peg.4218_org1 or 226186.12.peg.4219_org1 or 226186.12.peg.4223_org1 or 226186.12.peg.4227_org1 or 226186.12.peg.4248_org1 or 226186.12.peg.4312_org1 or 226186.12.peg.4748_org1 or 226186.12.peg.4765_org1

713. Beta-N-acetylhexosaminidase, mucin-type O-glycans, extracellular
   mucin-type O-glycan No 176 + H2O => mucin-type O-glycan No 119 + N-acetyl-D-glucosamine  (e org1)
   Genes: 226186.12.peg.191_org1 or 226186.12.peg.456_org1 or 226186.12.peg.459_org1 or 226186.12.peg.460_org1 or 226186.12.peg.507_org1 or 226186.12.peg.1068_org1 or 226186.12.peg.1659_org1 or 226186.12.peg.1665_org1 or 226186.12.peg.2501_org1 or 226186.12.peg.2517_org1 or 226186.12.peg.3240_org1 or 226186.12.peg.3657_org1 or 226186.12.peg.3930_org1 or 226186.12.peg.4413_org1 or 226186.12.peg.4472_org1 or 226186.12.peg.4761_org1

714. Alpha-L-fucosidase, mucin-type O-glycans, extracellular
   mucin-type O-glycan No 176 + H2O => mucin-type O-glycan No 5 + L-fucose  (e org1)
   Genes: 226186.12.peg.1663_org1 or 226186.12.peg.1891_org1 or 226186.12.peg.2256_org1 or 226186.12.peg.3020_org1 or 226186.12.peg.3725_org1 or 226186.12.peg.3861_org1 or 226186.12.peg.4021_org1 or 226186.12.peg.4203_org1 or 226186.12.peg.4792_org1

715. Sialidase, mucin-type O-glycans, extracellular
   mucin-type O-glycan No 176 + H2O => mucin-type O-glycan No 177 + N-acetylneuraminate  (e org1)
   Genes: 226186.12.peg.455_org1 or 226186.12.peg.2798_org1 or 226186.12.peg.3667_org1

716. Beta-N-acetylhexosaminidase, mucin-type O-glycans, extracellular
   mucin-type O-glycan No 177 + H2O => mucin-type O-glycan No 108 + N-acetyl-D-glucosamine  (e org1)
   Genes: 226186.12.peg.191_org1 or 226186.12.peg.456_org1 or 226186.12.peg.459_org1 or 226186.12.peg.460_org1 or 226186.12.peg.507_org1 or 226186.12.peg.1068_org1 or 226186.12.peg.1659_org1 or 226186.12.peg.1665_org1 or 226186.12.peg.2501_org1 or 226186.12.peg.2517_org1 or 226186.12.peg.3240_org1 or 226186.12.peg.3657_org1 or 226186.12.peg.3930_org1 or 226186.12.peg.4413_org1 or 226186.12.peg.4472_org1 or 226186.12.peg.4761_org1

717. Alpha-L-fucosidase, mucin-type O-glycans, extracellular
   mucin-type O-glycan No 177 + H2O => mucin-type O-glycan No 18 + L-fucose  (e org1)
   Genes: 226186.12.peg.1663_org1 or 226186.12.peg.1891_org1 or 226186.12.peg.2256_org1 or 226186.12.peg.3020_org1 or 226186.12.peg.3725_org1 or 226186.12.peg.3861_org1 or 226186.12.peg.4021_org1 or 226186.12.peg.4203_org1 or 226186.12.peg.4792_org1

718. Alpha-L-fucosidase, mucin-type O-glycans, extracellular
   mucin-type O-glycan No 64 + H2O => mucin-type O-glycan No 100 + L-fucose  (e org1)
   Genes: 226186.12.peg.1663_org1 or 226186.12.peg.1891_org1 or 226186.12.peg.2256_org1 or 226186.12.peg.3020_org1 or 226186.12.peg.3725_org1 or 226186.12.peg.3861_org1 or 226186.12.peg.4021_org1 or 226186.12.peg.4203_org1 or 226186.12.peg.4792_org1

719. Sialidase, mucin-type O-glycans, extracellular
   mucin-type O-glycan No 64 + H2O => mucin-type O-glycan No 68 + N-acetylneuraminate  (e org1)
   Genes: 226186.12.peg.455_org1 or 226186.12.peg.2798_org1 or 226186.12.peg.3667_org1

720. Beta-galactosidase, mucin-type O-glycans, extracellular
   mucin-type O-glycan No 68 + H2O => mucin-type O-glycan No 177 + D-Galactose  (e org1)
   Genes: 226186.12.peg.289_org1 or 226186.12.peg.461_org1 or 226186.12.peg.773_org1 or 226186.12.peg.1000_org1 or 226186.12.peg.1009_org1 or 226186.12.peg.1010_org1 or 226186.12.peg.1013_org1 or 226186.12.peg.1664_org1 or 226186.12.peg.1815_org1 or (226186.12.peg.2254_org1 and 226186.12.peg.2255_org1) or 226186.12.peg.2721_org1 or 226186.12.peg.2969_org1 or 226186.12.peg.3019_org1 or 226186.12.peg.3153_org1 or 226186.12.peg.3177_org1 or 226186.12.peg.3241_org1 or 226186.12.peg.3359_org1 or 226186.12.peg.3360_org1 or 226186.12.peg.3407_org1 or 226186.12.peg.3577_org1 or 226186.12.peg.3714_org1 or 226186.12.peg.4112_org1 or 226186.12.peg.4218_org1 or 226186.12.peg.4219_org1 or 226186.12.peg.4223_org1 or 226186.12.peg.4227_org1 or 226186.12.peg.4248_org1 or 226186.12.peg.4312_org1 or 226186.12.peg.4748_org1 or 226186.12.peg.4765_org1

721. Alpha-L-fucosidase, mucin-type O-glycans, extracellular
   mucin-type O-glycan No 68 + H2O => mucin-type O-glycan No 66 + L-fucose  (e org1)
   Genes: 226186.12.peg.1663_org1 or 226186.12.peg.1891_org1 or 226186.12.peg.2256_org1 or 226186.12.peg.3020_org1 or 226186.12.peg.3725_org1 or 226186.12.peg.3861_org1 or 226186.12.peg.4021_org1 or 226186.12.peg.4203_org1 or 226186.12.peg.4792_org1

722. Sialidase, mucin-type O-glycans, extracellular
   mucin-type O-glycan No 67 + H2O => mucin-type O-glycan No 162 + N-acetylneuraminate  (e org1)
   Genes: 226186.12.peg.455_org1 or 226186.12.peg.2798_org1 or 226186.12.peg.3667_org1

723. Alpha-L-fucosidase, mucin-type O-glycans, extracellular
   mucin-type O-glycan No 162 + H2O => mucin-type O-glycan No 126 + L-fucose  (e org1)
   Genes: 226186.12.peg.1663_org1 or 226186.12.peg.1891_org1 or 226186.12.peg.2256_org1 or 226186.12.peg.3020_org1 or 226186.12.peg.3725_org1 or 226186.12.peg.3861_org1 or 226186.12.peg.4021_org1 or 226186.12.peg.4203_org1 or 226186.12.peg.4792_org1

724. Sialidase, mucin-type O-glycans, extracellular
   mucin-type O-glycan No 162 + H2O => mucin-type O-glycan No 68 + N-acetylneuraminate  (e org1)
   Genes: 226186.12.peg.455_org1 or 226186.12.peg.2798_org1 or 226186.12.peg.3667_org1

725. Sialidase, mucin-type O-glycans, extracellular
   mucin-type O-glycan No 7 + H2O => mucin-type O-glycan No 121 + N-acetylneuraminate  (e org1)
   Genes: 226186.12.peg.455_org1 or 226186.12.peg.2798_org1 or 226186.12.peg.3667_org1

726. Alpha-L-fucosidase, mucin-type O-glycans, extracellular
   mucin-type O-glycan No 121 + H2O => mucin-type O-glycan No 123 + L-fucose  (e org1)
   Genes: 226186.12.peg.1663_org1 or 226186.12.peg.1891_org1 or 226186.12.peg.2256_org1 or 226186.12.peg.3020_org1 or 226186.12.peg.3725_org1 or 226186.12.peg.3861_org1 or 226186.12.peg.4021_org1 or 226186.12.peg.4203_org1 or 226186.12.peg.4792_org1

727. Sialidase, mucin-type O-glycans, extracellular
   mucin-type O-glycan No 121 + H2O => mucin-type O-glycan No 15 + N-acetylneuraminate  (e org1)
   Genes: 226186.12.peg.455_org1 or 226186.12.peg.2798_org1 or 226186.12.peg.3667_org1

728. Sialidase, mucin-type O-glycans, extracellular
   mucin-type O-glycan No 7 + H2O => mucin-type O-glycan No 122 + N-acetylneuraminate  (e org1)
   Genes: 226186.12.peg.455_org1 or 226186.12.peg.2798_org1 or 226186.12.peg.3667_org1

729. Sialidase, mucin-type O-glycans, extracellular
   mucin-type O-glycan No 9 + H2O => mucin-type O-glycan No 133 + N-acetylneuraminate  (e org1)
   Genes: 226186.12.peg.455_org1 or 226186.12.peg.2798_org1 or 226186.12.peg.3667_org1

730. Alpha-L-fucosidase, mucin-type O-glycans, extracellular
   mucin-type O-glycan No 133 + H2O => mucin-type O-glycan No 135 + L-fucose  (e org1)
   Genes: 226186.12.peg.1663_org1 or 226186.12.peg.1891_org1 or 226186.12.peg.2256_org1 or 226186.12.peg.3020_org1 or 226186.12.peg.3725_org1 or 226186.12.peg.3861_org1 or 226186.12.peg.4021_org1 or 226186.12.peg.4203_org1 or 226186.12.peg.4792_org1

731. Sialidase, mucin-type O-glycans, extracellular
   mucin-type O-glycan No 133 + H2O => mucin-type O-glycan No 17 + N-acetylneuraminate  (e org1)
   Genes: 226186.12.peg.455_org1 or 226186.12.peg.2798_org1 or 226186.12.peg.3667_org1

732. Alpha-L-fucosidase, mucin-type O-glycans, extracellular
   mucin-type O-glycan No 17 + H2O => mucin-type O-glycan No 19 + L-fucose  (e org1)
   Genes: 226186.12.peg.1663_org1 or 226186.12.peg.1891_org1 or 226186.12.peg.2256_org1 or 226186.12.peg.3020_org1 or 226186.12.peg.3725_org1 or 226186.12.peg.3861_org1 or 226186.12.peg.4021_org1 or 226186.12.peg.4203_org1 or 226186.12.peg.4792_org1

733. Sialidase, mucin-type O-glycans, extracellular
   mucin-type O-glycan No 9 + H2O => mucin-type O-glycan No 134 + N-acetylneuraminate  (e org1)
   Genes: 226186.12.peg.455_org1 or 226186.12.peg.2798_org1 or 226186.12.peg.3667_org1

734. Alpha-L-fucosidase, mucin-type O-glycans, extracellular
   mucin-type O-glycan No 134 + H2O => mucin-type O-glycan No 136 + L-fucose  (e org1)
   Genes: 226186.12.peg.1663_org1 or 226186.12.peg.1891_org1 or 226186.12.peg.2256_org1 or 226186.12.peg.3020_org1 or 226186.12.peg.3725_org1 or 226186.12.peg.3861_org1 or 226186.12.peg.4021_org1 or 226186.12.peg.4203_org1 or 226186.12.peg.4792_org1

735. Sialidase, mucin-type O-glycans, extracellular
   mucin-type O-glycan No 134 + H2O => mucin-type O-glycan No 17 + N-acetylneuraminate  (e org1)
   Genes: 226186.12.peg.455_org1 or 226186.12.peg.2798_org1 or 226186.12.peg.3667_org1

736. Alpha-galactosidase, mucin-type O-glycans, extracellular
   mucin-type O-glycan No 114 + H2O => mucin-type O-glycan No 112 + D-Galactose  (e org2)
   Genes: 511145.12.peg.4250_org2

737. Alpha-galactosidase, mucin-type O-glycans, extracellular
   mucin-type O-glycan No 112 + H2O => mucin-type O-glycan No 46 + D-Galactose  (e org2)
   Genes: 511145.12.peg.4250_org2

738. Beta-galactosidase, mucin-type O-glycans, extracellular
   mucin-type O-glycan No 46 + H2O => Core 2 + D-Galactose  (e org2)
   Genes: 511145.12.peg.352_org2 or 511145.12.peg.1688_org2 or 511145.12.peg.3170_org2

739. Beta-galactosidase, mucin-type O-glycans, extracellular
   Core 2 + H2O => Core 6 + D-Galactose  (e org2)
   Genes: 511145.12.peg.352_org2 or 511145.12.peg.1688_org2 or 511145.12.peg.3170_org2

740. Beta-galactosidase, mucin-type O-glycans, extracellular
   mucin-type O-glycan No 46 + H2O => F1alpha + D-Galactose  (e org2)
   Genes: 511145.12.peg.352_org2 or 511145.12.peg.1688_org2 or 511145.12.peg.3170_org2

741. Beta-galactosidase, mucin-type O-glycans, extracellular
   mucin-type O-glycan No 112 + H2O => mucin-type O-glycan No 160 + D-Galactose  (e org2)
   Genes: 511145.12.peg.352_org2 or 511145.12.peg.1688_org2 or 511145.12.peg.3170_org2

742. Alpha-galactosidase, mucin-type O-glycans, extracellular
   mucin-type O-glycan No 160 + H2O => F1alpha + D-Galactose  (e org2)
   Genes: 511145.12.peg.4250_org2

743. Alpha-galactosidase, mucin-type O-glycans, extracellular
   mucin-type O-glycan No 115 + H2O => mucin-type O-glycan No 113 + D-Galactose  (e org2)
   Genes: 511145.12.peg.4250_org2

744. Beta-galactosidase, mucin-type O-glycans, extracellular
   mucin-type O-glycan No 113 + H2O => mucin-type O-glycan No 163 + D-Galactose  (e org2)
   Genes: 511145.12.peg.352_org2 or 511145.12.peg.1688_org2 or 511145.12.peg.3170_org2

745. Beta-galactosidase, mucin-type O-glycans, extracellular
   mucin-type O-glycan No 163 + H2O => mucin-type O-glycan No 154 + D-Galactose  (e org2)
   Genes: 511145.12.peg.352_org2 or 511145.12.peg.1688_org2 or 511145.12.peg.3170_org2

746. Beta-galactosidase, mucin-type O-glycans, extracellular
   mucin-type O-glycan No 113 + H2O => mucin-type O-glycan No 83 + D-Galactose  (e org2)
   Genes: 511145.12.peg.352_org2 or 511145.12.peg.1688_org2 or 511145.12.peg.3170_org2

747. Beta-galactosidase, mucin-type O-glycans, extracellular
   mucin-type O-glycan No 83 + H2O => mucin-type O-glycan No 154 + D-Galactose  (e org2)
   Genes: 511145.12.peg.352_org2 or 511145.12.peg.1688_org2 or 511145.12.peg.3170_org2

748. Alpha-galactosidase, mucin-type O-glycans, extracellular
   mucin-type O-glycan No 104 + H2O => mucin-type O-glycan No 91 + D-Galactose  (e org2)
   Genes: 511145.12.peg.4250_org2

749. Alpha-galactosidase, mucin-type O-glycans, extracellular
   mucin-type O-glycan No 91 + H2O => mucin-type O-glycan No 28 + D-Galactose  (e org2)
   Genes: 511145.12.peg.4250_org2

750. Beta-galactosidase, mucin-type O-glycans, extracellular
   mucin-type O-glycan No 28 + H2O => mucin-type O-glycan No 143 + D-Galactose  (e org2)
   Genes: 511145.12.peg.352_org2 or 511145.12.peg.1688_org2 or 511145.12.peg.3170_org2

751. Beta-galactosidase, mucin-type O-glycans, extracellular
   mucin-type O-glycan No 91 + H2O => mucin-type O-glycan No 139 + D-Galactose  (e org2)
   Genes: 511145.12.peg.352_org2 or 511145.12.peg.1688_org2 or 511145.12.peg.3170_org2

752. Alpha-galactosidase, mucin-type O-glycans, extracellular
   mucin-type O-glycan No 139 + H2O => mucin-type O-glycan No 143 + D-Galactose  (e org2)
   Genes: 511145.12.peg.4250_org2

753. Alpha-galactosidase, mucin-type O-glycans, extracellular
   mucin-type O-glycan No 195 + H2O => mucin-type O-glycan No 22 + D-Galactose  (e org2)
   Genes: 511145.12.peg.4250_org2

754. Alpha-galactosidase, mucin-type O-glycans, extracellular
   mucin-type O-glycan No 196 + H2O => T antigen (core 1) + D-Galactose  (e org2)
   Genes: 511145.12.peg.4250_org2

755. Alpha-galactosidase, mucin-type O-glycans, extracellular
   mucin-type O-glycan No 31 + H2O => mucin-type O-glycan No 26 + D-Galactose  (e org2)
   Genes: 511145.12.peg.4250_org2

756. Beta-galactosidase, mucin-type O-glycans, extracellular
   mucin-type O-glycan No 26 + H2O => mucin-type O-glycan No 23 + D-Galactose  (e org2)
   Genes: 511145.12.peg.352_org2 or 511145.12.peg.1688_org2 or 511145.12.peg.3170_org2

757. Alpha-galactosidase, mucin-type O-glycans, extracellular
   mucin-type O-glycan No 35 + H2O => mucin-type O-glycan No 69 + D-Galactose  (e org2)
   Genes: 511145.12.peg.4250_org2

758. Alpha-galactosidase, mucin-type O-glycans, extracellular
   mucin-type O-glycan No 36 + H2O => mucin-type O-glycan No 70 + D-Galactose  (e org2)
   Genes: 511145.12.peg.4250_org2

759. Beta-galactosidase, mucin-type O-glycans, extracellular
   mucin-type O-glycan No 70 + H2O => mucin-type O-glycan No 145 + D-Galactose  (e org2)
   Genes: 511145.12.peg.352_org2 or 511145.12.peg.1688_org2 or 511145.12.peg.3170_org2

760. Alpha-galactosidase, mucin-type O-glycans, extracellular
   mucin-type O-glycan No 42 + H2O => mucin-type O-glycan No 34 + D-Galactose  (e org2)
   Genes: 511145.12.peg.4250_org2

761. Alpha-galactosidase, mucin-type O-glycans, extracellular
   mucin-type O-glycan No 34 + H2O => mucin-type O-glycan No 30 + D-Galactose  (e org2)
   Genes: 511145.12.peg.4250_org2

762. Alpha-galactosidase, mucin-type O-glycans, extracellular
   mucin-type O-glycan No 42 + H2O => mucin-type O-glycan No 71 + D-Galactose  (e org2)
   Genes: 511145.12.peg.4250_org2

763. Alpha-galactosidase, mucin-type O-glycans, extracellular
   mucin-type O-glycan No 71 + H2O => mucin-type O-glycan No 30 + D-Galactose  (e org2)
   Genes: 511145.12.peg.4250_org2

764. Alpha-galactosidase, mucin-type O-glycans, extracellular
   mucin-type O-glycan No 104 + H2O => mucin-type O-glycan No 96 + D-Galactose  (e org2)
   Genes: 511145.12.peg.4250_org2

765. Alpha-galactosidase, mucin-type O-glycans, extracellular
   mucin-type O-glycan No 96 + H2O => mucin-type O-glycan No 28 + D-Galactose  (e org2)
   Genes: 511145.12.peg.4250_org2

766. Alpha-galactosidase, mucin-type O-glycans, extracellular
   mucin-type O-glycan No 56 + H2O => mucin-type O-glycan No 55 + D-Galactose  (e org2)
   Genes: 511145.12.peg.4250_org2

767. Alpha-galactosidase, mucin-type O-glycans, extracellular
   mucin-type O-glycan No 90 + H2O => mucin-type O-glycan No 27 + D-Galactose  (e org2)
   Genes: 511145.12.peg.4250_org2

768. Beta-galactosidase, mucin-type O-glycans, extracellular
   mucin-type O-glycan No 27 + H2O => mucin-type O-glycan No 142 + D-Galactose  (e org2)
   Genes: 511145.12.peg.352_org2 or 511145.12.peg.1688_org2 or 511145.12.peg.3170_org2

769. Alpha-galactosidase, mucin-type O-glycans, extracellular
   mucin-type O-glycan No 92 + H2O => mucin-type O-glycan No 28 + D-Galactose  (e org2)
   Genes: 511145.12.peg.4250_org2

770. Alpha-galactosidase, mucin-type O-glycans, extracellular
   mucin-type O-glycan No 93 + H2O => mucin-type O-glycan No 74 + D-Galactose  (e org2)
   Genes: 511145.12.peg.4250_org2

771. Beta-galactosidase, mucin-type O-glycans, extracellular
   mucin-type O-glycan No 74 + H2O => mucin-type O-glycan No 141 + D-Galactose  (e org2)
   Genes: 511145.12.peg.352_org2 or 511145.12.peg.1688_org2 or 511145.12.peg.3170_org2

772. Beta-galactosidase, mucin-type O-glycans, extracellular
   mucin-type O-glycan No 141 + H2O => mucin-type O-glycan No 182 + D-Galactose  (e org2)
   Genes: 511145.12.peg.352_org2 or 511145.12.peg.1688_org2 or 511145.12.peg.3170_org2

773. Beta-galactosidase, mucin-type O-glycans, extracellular
   mucin-type O-glycan No 74 + H2O => mucin-type O-glycan No 144 + D-Galactose  (e org2)
   Genes: 511145.12.peg.352_org2 or 511145.12.peg.1688_org2 or 511145.12.peg.3170_org2

774. Beta-galactosidase, mucin-type O-glycans, extracellular
   mucin-type O-glycan No 144 + H2O => mucin-type O-glycan No 182 + D-Galactose  (e org2)
   Genes: 511145.12.peg.352_org2 or 511145.12.peg.1688_org2 or 511145.12.peg.3170_org2

775. Alpha-galactosidase, mucin-type O-glycans, extracellular
   mucin-type O-glycan No 105 + H2O => mucin-type O-glycan No 94 + D-Galactose  (e org2)
   Genes: 511145.12.peg.4250_org2

776. Alpha-galactosidase, mucin-type O-glycans, extracellular
   mucin-type O-glycan No 94 + H2O => mucin-type O-glycan No 26 + D-Galactose  (e org2)
   Genes: 511145.12.peg.4250_org2

777. Alpha-galactosidase, mucin-type O-glycans, extracellular
   released mucin-type O-glycan No 104 + H2O => released mucin-type O-glycan No 91 + D-Galactose  (e org2)
   Genes: 511145.12.peg.4250_org2

778. Alpha-galactosidase, mucin-type O-glycans, extracellular
   released mucin-type O-glycan No 91 + H2O => released mucin-type O-glycan No 28 + D-Galactose  (e org2)
   Genes: 511145.12.peg.4250_org2

779. Beta-galactosidase, mucin-type O-glycans, extracellular
   released mucin-type O-glycan No 28 + H2O => released mucin-type O-glycan No 143 + D-Galactose  (e org2)
   Genes: 511145.12.peg.352_org2 or 511145.12.peg.1688_org2 or 511145.12.peg.3170_org2

780. Beta-galactosidase, mucin-type O-glycans, extracellular
   released mucin-type O-glycan No 91 + H2O => released mucin-type O-glycan No 139 + D-Galactose  (e org2)
   Genes: 511145.12.peg.352_org2 or 511145.12.peg.1688_org2 or 511145.12.peg.3170_org2

781. Alpha-galactosidase, mucin-type O-glycans, extracellular
   released mucin-type O-glycan No 139 + H2O => released mucin-type O-glycan No 143 + D-Galactose  (e org2)
   Genes: 511145.12.peg.4250_org2

782. Alpha-galactosidase, mucin-type O-glycans, extracellular
   released mucin-type O-glycan No 104 + H2O => released mucin-type O-glycan No 96 + D-Galactose  (e org2)
   Genes: 511145.12.peg.4250_org2

783. Alpha-galactosidase, mucin-type O-glycans, extracellular
   released mucin-type O-glycan No 96 + H2O => released mucin-type O-glycan No 28 + D-Galactose  (e org2)
   Genes: 511145.12.peg.4250_org2

784. Alpha-galactosidase, mucin-type O-glycans, extracellular
   released mucin-type O-glycan No 105 + H2O => released mucin-type O-glycan No 94 + D-Galactose  (e org2)
   Genes: 511145.12.peg.4250_org2

785. Alpha-galactosidase, mucin-type O-glycans, extracellular
   released mucin-type O-glycan No 94 + H2O => released mucin-type O-glycan No 26 + D-Galactose  (e org2)
   Genes: 511145.12.peg.4250_org2

786. Beta-galactosidase, mucin-type O-glycans, extracellular
   released mucin-type O-glycan No 26 + H2O => released mucin-type O-glycan No 23 + D-Galactose  (e org2)
   Genes: 511145.12.peg.352_org2 or 511145.12.peg.1688_org2 or 511145.12.peg.3170_org2

787. Alpha-galactosidase, mucin-type O-glycans, extracellular
   released mucin-type O-glycan No 105 + H2O => released mucin-type O-glycan No 95 + D-Galactose  (e org2)
   Genes: 511145.12.peg.4250_org2

788. Alpha-galactosidase, mucin-type O-glycans, extracellular
   released mucin-type O-glycan No 95 + H2O => released mucin-type O-glycan No 26 + D-Galactose  (e org2)
   Genes: 511145.12.peg.4250_org2

789. Beta-galactosidase, mucin-type O-glycans, extracellular
   released mucin-type O-glycan No 95 + H2O => released mucin-type O-glycan No 137 + D-Galactose  (e org2)
   Genes: 511145.12.peg.352_org2 or 511145.12.peg.1688_org2 or 511145.12.peg.3170_org2

790. Alpha-galactosidase, mucin-type O-glycans, extracellular
   released mucin-type O-glycan No 137 + H2O => released mucin-type O-glycan No 23 + D-Galactose  (e org2)
   Genes: 511145.12.peg.4250_org2

791. Alpha-galactosidase, mucin-type O-glycans, extracellular
   released mucin-type O-glycan No 106 + H2O => released mucin-type O-glycan No 99 + D-Galactose  (e org2)
   Genes: 511145.12.peg.4250_org2

792. Beta-galactosidase, mucin-type O-glycans, extracellular
   released mucin-type O-glycan No 99 + H2O => released mucin-type O-glycan No 161 + D-Galactose  (e org2)
   Genes: 511145.12.peg.352_org2 or 511145.12.peg.1688_org2 or 511145.12.peg.3170_org2

793. Alpha-galactosidase, mucin-type O-glycans, extracellular
   released mucin-type O-glycan No 107 + H2O => released mucin-type O-glycan No 98 + D-Galactose  (e org2)
   Genes: 511145.12.peg.4250_org2

794. Beta-galactosidase, mucin-type O-glycans, extracellular
   released mucin-type O-glycan No 98 + H2O => released mucin-type O-glycan No 32 + D-Galactose  (e org2)
   Genes: 511145.12.peg.352_org2 or 511145.12.peg.1688_org2 or 511145.12.peg.3170_org2

795. Alpha-galactosidase, mucin-type O-glycans, extracellular
   released mucin-type O-glycan No 111 + H2O => released mucin-type O-glycan No 79 + D-Galactose  (e org2)
   Genes: 511145.12.peg.4250_org2

796. Beta-galactosidase, mucin-type O-glycans, extracellular
   released mucin-type O-glycan No 79 + H2O => released Core 2 + D-Galactose  (e org2)
   Genes: 511145.12.peg.352_org2 or 511145.12.peg.1688_org2 or 511145.12.peg.3170_org2

797. Beta-galactosidase, mucin-type O-glycans, extracellular
   released Core 2 + H2O => Beta-1,6-N-acetylglucosamine-N-acetylgalactosamine + D-Galactose  (e org2)
   Genes: 511145.12.peg.352_org2 or 511145.12.peg.1688_org2 or 511145.12.peg.3170_org2

798. Beta-galactosidase, mucin-type O-glycans, extracellular
   released mucin-type O-glycan No 79 + H2O => released mucin-type O-glycan No 148 + D-Galactose  (e org2)
   Genes: 511145.12.peg.352_org2 or 511145.12.peg.1688_org2 or 511145.12.peg.3170_org2

799. Beta-galactosidase, mucin-type O-glycans, extracellular
   released mucin-type O-glycan No 148 + H2O => Beta-1,6-N-acetylglucosamine-N-acetylgalactosamine + D-Galactose  (e org2)
   Genes: 511145.12.peg.352_org2 or 511145.12.peg.1688_org2 or 511145.12.peg.3170_org2

800. Alpha-galactosidase, mucin-type O-glycans, extracellular
   released mucin-type O-glycan No 114 + H2O => released mucin-type O-glycan No 97 + D-Galactose  (e org2)
   Genes: 511145.12.peg.4250_org2

801. Alpha-galactosidase, mucin-type O-glycans, extracellular
   released mucin-type O-glycan No 97 + H2O => released mucin-type O-glycan No 78 + D-Galactose  (e org2)
   Genes: 511145.12.peg.4250_org2

802. Beta-galactosidase, mucin-type O-glycans, extracellular
   released mucin-type O-glycan No 78 + H2O => released Core 2 + D-Galactose  (e org2)
   Genes: 511145.12.peg.352_org2 or 511145.12.peg.1688_org2 or 511145.12.peg.3170_org2

803. Beta-galactosidase, mucin-type O-glycans, extracellular
   released mucin-type O-glycan No 78 + H2O => released F1alpha antigen + D-Galactose  (e org2)
   Genes: 511145.12.peg.352_org2 or 511145.12.peg.1688_org2 or 511145.12.peg.3170_org2

804. Beta-galactosidase, mucin-type O-glycans, extracellular
   released F1alpha antigen + H2O => Beta-1,6-N-acetylglucosamine-N-acetylgalactosamine + D-Galactose  (e org2)
   Genes: 511145.12.peg.352_org2 or 511145.12.peg.1688_org2 or 511145.12.peg.3170_org2

805. Beta-galactosidase, mucin-type O-glycans, extracellular
   released mucin-type O-glycan No 97 + H2O => released mucin-type O-glycan No 158 + D-Galactose  (e org2)
   Genes: 511145.12.peg.352_org2 or 511145.12.peg.1688_org2 or 511145.12.peg.3170_org2

806. Alpha-galactosidase, mucin-type O-glycans, extracellular
   released mucin-type O-glycan No 158 + H2O => released Core 2 + D-Galactose  (e org2)
   Genes: 511145.12.peg.4250_org2

807. Alpha-galactosidase, mucin-type O-glycans, extracellular
   released mucin-type O-glycan No 114 + H2O => released mucin-type O-glycan No 112 + D-Galactose  (e org2)
   Genes: 511145.12.peg.4250_org2

808. Alpha-galactosidase, mucin-type O-glycans, extracellular
   released mucin-type O-glycan No 112 + H2O => released mucin-type O-glycan No 46 + D-Galactose  (e org2)
   Genes: 511145.12.peg.4250_org2

809. Beta-galactosidase, mucin-type O-glycans, extracellular
   released mucin-type O-glycan No 46 + H2O => released Core 2 + D-Galactose  (e org2)
   Genes: 511145.12.peg.352_org2 or 511145.12.peg.1688_org2 or 511145.12.peg.3170_org2

810. Beta-galactosidase, mucin-type O-glycans, extracellular
   released mucin-type O-glycan No 46 + H2O => released F1alpha antigen + D-Galactose  (e org2)
   Genes: 511145.12.peg.352_org2 or 511145.12.peg.1688_org2 or 511145.12.peg.3170_org2

811. Beta-galactosidase, mucin-type O-glycans, extracellular
   released mucin-type O-glycan No 112 + H2O => released mucin-type O-glycan No 160 + D-Galactose  (e org2)
   Genes: 511145.12.peg.352_org2 or 511145.12.peg.1688_org2 or 511145.12.peg.3170_org2

812. Alpha-galactosidase, mucin-type O-glycans, extracellular
   released mucin-type O-glycan No 160 + H2O => released F1alpha antigen + D-Galactose  (e org2)
   Genes: 511145.12.peg.4250_org2

813. Alpha-galactosidase, mucin-type O-glycans, extracellular
   mucin-type O-glycan No 105 + H2O => mucin-type O-glycan No 95 + D-Galactose  (e org2)
   Genes: 511145.12.peg.4250_org2

814. Alpha-galactosidase, mucin-type O-glycans, extracellular
   mucin-type O-glycan No 95 + H2O => mucin-type O-glycan No 26 + D-Galactose  (e org2)
   Genes: 511145.12.peg.4250_org2

815. Beta-galactosidase, mucin-type O-glycans, extracellular
   mucin-type O-glycan No 95 + H2O => mucin-type O-glycan No 137 + D-Galactose  (e org2)
   Genes: 511145.12.peg.352_org2 or 511145.12.peg.1688_org2 or 511145.12.peg.3170_org2

816. Alpha-galactosidase, mucin-type O-glycans, extracellular
   mucin-type O-glycan No 137 + H2O => mucin-type O-glycan No 23 + D-Galactose  (e org2)
   Genes: 511145.12.peg.4250_org2

817. Alpha-galactosidase, mucin-type O-glycans, extracellular
   released mucin-type O-glycan No 115 + H2O => released mucin-type O-glycan No 113 + D-Galactose  (e org2)
   Genes: 511145.12.peg.4250_org2

818. Beta-galactosidase, mucin-type O-glycans, extracellular
   released mucin-type O-glycan No 113 + H2O => released mucin-type O-glycan No 163 + D-Galactose  (e org2)
   Genes: 511145.12.peg.352_org2 or 511145.12.peg.1688_org2 or 511145.12.peg.3170_org2

819. Beta-galactosidase, mucin-type O-glycans, extracellular
   released mucin-type O-glycan No 163 + H2O => released mucin-type O-glycan No 154 + D-Galactose  (e org2)
   Genes: 511145.12.peg.352_org2 or 511145.12.peg.1688_org2 or 511145.12.peg.3170_org2

820. Beta-galactosidase, mucin-type O-glycans, extracellular
   released mucin-type O-glycan No 113 + H2O => released mucin-type O-glycan No 83 + D-Galactose  (e org2)
   Genes: 511145.12.peg.352_org2 or 511145.12.peg.1688_org2 or 511145.12.peg.3170_org2

821. Beta-galactosidase, mucin-type O-glycans, extracellular
   released mucin-type O-glycan No 83 + H2O => released mucin-type O-glycan No 154 + D-Galactose  (e org2)
   Genes: 511145.12.peg.352_org2 or 511145.12.peg.1688_org2 or 511145.12.peg.3170_org2

822. Alpha-galactosidase, mucin-type O-glycans, extracellular
   mucin-type O-glycan No 106 + H2O => mucin-type O-glycan No 99 + D-Galactose  (e org2)
   Genes: 511145.12.peg.4250_org2

823. Beta-galactosidase, mucin-type O-glycans, extracellular
   mucin-type O-glycan No 99 + H2O => mucin-type O-glycan No 161 + D-Galactose  (e org2)
   Genes: 511145.12.peg.352_org2 or 511145.12.peg.1688_org2 or 511145.12.peg.3170_org2

824. Alpha-galactosidase, mucin-type O-glycans, extracellular
   released mucin-type O-glycan No 195 + H2O => released mucin-type O-glycan No 22 + D-Galactose  (e org2)
   Genes: 511145.12.peg.4250_org2

825. Alpha-galactosidase, mucin-type O-glycans, extracellular
   released mucin-type O-glycan No 196 + H2O => Beta-1,3-Galactose-N-acetylgalactosamine + D-Galactose  (e org2)
   Genes: 511145.12.peg.4250_org2

826. Beta-galactosidase, mucin-type O-glycans, extracellular
   Beta-1,3-Galactose-N-acetylgalactosamine + H2O => N-acetyl-D-galactosamine + D-Galactose  (e org2)
   Genes: 511145.12.peg.352_org2 or 511145.12.peg.1688_org2 or 511145.12.peg.3170_org2

827. Alpha-galactosidase, mucin-type O-glycans, extracellular
   released mucin-type O-glycan No 31 + H2O => released mucin-type O-glycan No 26 + D-Galactose  (e org2)
   Genes: 511145.12.peg.4250_org2

828. Alpha-galactosidase, mucin-type O-glycans, extracellular
   released mucin-type O-glycan No 35 + H2O => released mucin-type O-glycan No 69 + D-Galactose  (e org2)
   Genes: 511145.12.peg.4250_org2

829. Alpha-galactosidase, mucin-type O-glycans, extracellular
   released mucin-type O-glycan No 36 + H2O => released mucin-type O-glycan No 70 + D-Galactose  (e org2)
   Genes: 511145.12.peg.4250_org2

830. Beta-galactosidase, mucin-type O-glycans, extracellular
   released mucin-type O-glycan No 70 + H2O => released mucin-type O-glycan No 145 + D-Galactose  (e org2)
   Genes: 511145.12.peg.352_org2 or 511145.12.peg.1688_org2 or 511145.12.peg.3170_org2

831. Alpha-galactosidase, mucin-type O-glycans, extracellular
   released mucin-type O-glycan No 42 + H2O => released mucin-type O-glycan No 34 + D-Galactose  (e org2)
   Genes: 511145.12.peg.4250_org2

Subsystem: Mucin O-glycan degradation